One subsystem of AGORA 1.03 Paenibacillus graminis C4D1M, a genome-scale metabolic model of Paenibacillus graminis C4D1M: 25 reactions and 61 genes.

1. aldehyde dehydrogenase (aminoacetaldehyde, nad[c])
   Aminoacetaldehyde + H2O + NAD+ <=> Glycine + 2 H+ + NADH  (cytosol)
   Genes: g.1267.peg.1720 or g.1267.peg.5698 or g.1267.peg.1942 or g.1267.peg.4287 or g.1267.peg.1589 or g.1267.peg.4474 or g.1267.peg.1290 or g.1267.peg.6883 or g.1267.peg.1649 or g.1267.peg.3441 or g.1267.peg.1154 or g.1267.peg.4839

2. 2-Oxogluterate synthase
   CO2 + NADH + Succinyl-CoA => 2-Oxoglutarate + CoA + NAD+  (cytosol)
   Genes: (g.1267.peg.2160 or g.1267.peg.3227) or (g.1267.peg.6391 or g.1267.peg.6528) or g.1267.peg.6654

3. alcohol dehydrogenase (glycerol), EC 1.1.1.21, 1.1.1.72
   D-Glyceraldehyde + H+ + NADH <=> Glycerol + NAD+  (cytosol)
   Genes: g.1267.peg.1198 or g.1267.peg.3543 or g.1267.peg.4324 or g.1267.peg.3595 or g.1267.peg.2399 or g.1267.peg.3358 or g.1267.peg.3852 or g.1267.peg.6052 or g.1267.peg.6866

4. Dihydroxyacetone phosphotransferase, EC 2.7.1.121
   glycerone + Phosphoenolpyruvate => Dihydroxyacetone phosphate + pyruvate  (cytosol)
   Genes: (g.1267.peg.277 or g.1267.peg.2351) or (g.1267.peg.347 or g.1267.peg.2040)

5. Methylglyoxal Synthase, EC 4.2.3.3
   Dihydroxyacetone phosphate => methylglyoxal + phosphate  (cytosol)
   Genes: g.1267.peg.187

6. Lactoylglutathione Lyase, EC 4.4.1.5
   Reduced glutathione + methylglyoxal => (R)-S-lactoylglutathionate(1-)  (cytosol)
   Genes: g.1267.peg.232

7. Hydroxyacylglutathione Hydrolase, EC 3.1.2.6
   H2O + (R)-S-lactoylglutathionate(1-) => Reduced glutathione + H+ + (R)-lactate  (cytosol)
   Genes: g.1267.peg.5656

8. D-Lactate dehydrogenase irreversible
   2 Ferricytochrome c + (R)-lactate => 2 Ferrocytochrome C + 2 H+ + pyruvate  (cytosol)
   Genes: g.1267.peg.1407 or g.1267.peg.4060 or g.1267.peg.88 or g.1267.peg.847

9. D-Lactate Dehydrogenase, EC 1.1.1.28
   (R)-lactate + NAD+ <=> H+ + NADH + pyruvate  (cytosol)
   Genes: (g.1267.peg.847 or g.1267.peg.88 or g.1267.peg.4060 or g.1267.peg.1407) or (g.1267.peg.847 or g.1267.peg.88 or g.1267.peg.4060 or g.1267.peg.1407)

10. pyruvate formate lyase, EC 2.3.1.54
   CoA + pyruvate => Acetyl-CoA + Formate  (cytosol)

11. acetaldehyde dehydrogenase (acetylating), EC 1.2.1.10
   acetaldehyde + CoA + NAD+ <=> Acetyl-CoA + H+ + NADH  (cytosol)
   Genes: g.1267.peg.3999

12. Acetyl-CoA:carbon-dioxide ligase (ADP-forming)
   Acetyl-CoA + Carboxybiotin-carboxyl-carrier protein => Holocarboxylase (biotin covalent bound to Lys residue of apoC) + Malonyl-CoA  (cytosol)
   Genes: g.1267.peg.4568 and g.1267.peg.330

13. phosphotransacetylase, EC 2.3.1.8
   Acetyl-CoA + phosphate <=> Acetyl phosphate + CoA  (cytosol)
   Genes: g.1267.peg.3613 or g.1267.peg.4158

14. acetate kinase, EC 2.7.2.1, 2.7.2.15
   acetate + ATP <=> Acetyl phosphate + ADP  (cytosol)
   Genes: g.1267.peg.4690 or g.1267.peg.4317

15. acylphosphatase (2), EC 3.6.1.7
   Acetyl phosphate + H2O => acetate + H+ + phosphate  (cytosol)
   Genes: g.1267.peg.6349

16. Pyrophosphate:acetate phosphotransferase
   acetate + Diphosphate => Acetyl phosphate + phosphate  (cytosol)
   Genes: g.1267.peg.3800 or g.1267.peg.3772

17. pyruvate oxidase
   H2O + pyruvate + Ubiquinone-8 => acetate + CO2 + Ubiquinol-8  (cytosol)
   Genes: g.1267.peg.6182 or g.1267.peg.6071

18. D-lactate dehydrogenase
   (R)-lactate + Ubiquinone-8 => pyruvate + Ubiquinol-8  (cytosol)
   Genes: g.1267.peg.88 or g.1267.peg.847 or g.1267.peg.1407 or g.1267.peg.4060

19. Lactaldehyde Dehydrogenase, EC 1.2.1.22
   H2O + (S)-lactaldehyde + NAD+ => 2 H+ + (S)-lactate + NADH  (cytosol)
   Genes: g.1267.peg.165 or (g.1267.peg.1948 or g.1267.peg.2139)

20. S lactate acetaldehyde lyase formate forming, irreversible
   (S)-lactate => acetaldehyde + Formate  (cytosol)
   Genes: g.1267.peg.5300

21. L-Lactate dehydrogenase, irreversible
   2 Ferricytochrome c + (S)-lactate => 2 Ferrocytochrome C + 2 H+ + pyruvate  (cytosol)
   Genes: g.1267.peg.2386 or g.1267.peg.2127 or g.1267.peg.2204

22. L-Lactate dehydrogenase (ubiquinone), EC 1.1.2.3
   (S)-lactate + Ubiquinone-8 => pyruvate + Ubiquinol-8  (cytosol)
   Genes: g.1267.peg.2127 or g.1267.peg.2204 or g.1267.peg.2386

23. L-Lactate dehydrogenase (menaquinone), EC 1.1.2.3
   (S)-lactate + Menaquinone 8 => Menaquinol 8 + pyruvate  (cytosol)
   Genes: g.1267.peg.2127 or g.1267.peg.2204 or g.1267.peg.2386

24. Malic Enzyme (NADP), EC 1.1.1.40
   (S)-malate(2-) + NADP+ => CO2 + NADPH + pyruvate  (cytosol)
   Genes: g.1267.peg.4149 or g.1267.peg.6658 or g.1267.peg.4849

25. phosphoenolpyruvate carboxylase, EC 4.1.1.31
   CO2 + H2O + Phosphoenolpyruvate => H+ + Oxaloacetate + phosphate  (cytosol)
   Genes: g.1267.peg.1046 or g.1267.peg.2365

Subsystem: Pyruvate metabolism